One subsystem of SRR9222121.asm1 (Gibbons-Lab/2021_microbiome_course_data), a genome-scale metabolic model of an organism or community that the file does not name: 4 reactions.
The model file names no subsystems; reactions are grouped by the subsystem or pathway that their identifiers have in BiGG, VMH, KEGG or MetaCyc, so a group may be only a fragment of its pathway.

1. Hydrolysis of galactomannan
   Galactomannan(n=4 repeat units mannose, alpha-1,4 man) + 3 H2O => D-Galactose + 3 D-Mannose  (cytosol)

2. Hydrolysis of galactomannan
   Galactomannan(n=6 repeat units mannose, alpha-1,4 man) + 5 H2O => 2 D-Galactose + 4 D-Mannose  (cytosol)

3. Hydrolysis of glucomannan
   Glucomannan (n=4 repeat units, glc beta-1,4 man) + 3 H2O => D-Glucose + 3 D-Mannose  (cytosol)

4. Hydrolysis of glucomannan
   Glucomannan (n=6 repeat units, glc beta-1,4 man) + 5 H2O => 2 D-Glucose + 4 D-Mannose  (cytosol)

Subsystem: Mannan Metabolism